Pathway: Metabolic pathways - Alteromonas sp. RW2A1 (part 5 of 7)
KEGG pathway altr01100
Organism: Alteromonas sp. RW2A1 (Prokaryotes > Bacteria > other Gammaproteobacteria > Alteromonas)
Projected from a reference pathway through KEGG orthologs, so not all of it need apply to this organism.

## Further reactions
- 5'-Methylthioadenosine <=> S-Methyl-5-thio-D-ribose 1-phosphate. 5'-Methylthioadenosine + Orthophosphate <=> Adenine + S-Methyl-5-thio-D-ribose 1-phosphate (R01402, EC 2.4.2.28). Catalysed by purine-nucleoside/S-methyl-5'-thioadenosine phosphorylase / adenosine deaminase: BM528_12140.
- trans-Anhydromevalonate 5-phosphate <=> Isopentenyl phosphate. trans-Anhydromevalonate 5-phosphate <=> Isopentenyl phosphate + CO2 (R12895, EC 4.1.1.126). Catalysed by flavin prenyltransferase: BM528_00995.
- 5-Oxopentanoate <=> Glutarate. 5-Oxopentanoate + NAD+ + H2O <=> Glutarate + NADH + H+ (R02401, EC 1.2.1.20). Catalysed by succinate-semialdehyde dehydrogenase / glutarate-semialdehyde dehydrogenase: BM528_17460.
- L-Lysine <=> D-Lysine (R00460, EC 5.1.1.10). Catalysed by amino-acid racemase: BM528_17600.
- Hydrogenobyrinate a,c diamide <=> Cob(II)yrinate a,c diamide. Hydrogenobyrinate a,c diamide + Cobalt ion + ATP + H2O <=> Cob(II)yrinate a,c diamide + Orthophosphate + ADP + H+ (R05227, EC 6.6.1.2). Catalysed by cobaltochelatase CobS: BM528_09210.
- Uridine <=> alpha-D-Ribose 1-phosphate. Uridine + Orthophosphate <=> Uracil + alpha-D-Ribose 1-phosphate (R01876, EC 2.4.2.2). Catalysed by purine/pyrimidine-nucleoside phosphorylase: BM528_09615.
- Demethylmenaquinol <=> Menaquinol. Demethylmenaquinol + S-Adenosyl-L-methionine <=> Menaquinol + S-Adenosyl-L-homocysteine (R09736, EC 2.1.1.163). Catalysed by demethylmenaquinone methyltransferase / 2-methoxy-6-polyprenyl-1,4-benzoquinol methylase: BM528_16120.
- Cob(II)yrinate a,c diamide <=> Adenosyl cobyrinate a,c diamide. 2 ATP + 2 Cob(II)yrinate a,c diamide + [Reduced NADPH---hemoprotein reductase] <=> 2 Triphosphate + 2 Adenosyl cobyrinate a,c diamide + [Oxidized NADPH---hemoprotein reductase] (R12184, EC 2.5.1.17). Catalysed by cob(I)alamin adenosyltransferase: BM528_06570.
- Adenosyl cobyrinate hexaamide <=> Adenosyl cobinamide. ATP + Adenosyl cobyrinate hexaamide + (R)-1-Aminopropan-2-ol <=> ADP + Orthophosphate + Adenosyl cobinamide (R07302, EC 6.3.1.10). Catalysed by adenosylcobinamide-phosphate synthase: BM528_14455.
- Adenosyl cobyrinate hexaamide <=> Adenosyl cobinamide phosphate. Adenosyl cobyrinate hexaamide + D-1-Aminopropan-2-ol O-phosphate + ATP <=> Adenosyl cobinamide phosphate + ADP + Orthophosphate (R06529, EC 6.3.1.10). Catalysed by adenosylcobinamide-phosphate synthase: BM528_14455.
- 5-Carboxy-2-pentenoyl-CoA <=> (3S)-3-Hydroxyadipyl-CoA. 5-Carboxy-2-pentenoyl-CoA + H2O <=> (3S)-3-Hydroxyadipyl-CoA (R06942, EC 4.2.1.17). Catalysed by 3-hydroxyacyl-CoA dehydrogenase / enoyl-CoA hydratase / 3-hydroxybutyryl-CoA epimerase: BM528_08410; 3-hydroxyacyl-CoA dehydrogenase / enoyl-CoA hydratase / 3-hydroxybutyryl-CoA epimerase / enoyl-CoA isomerase: BM528_02755.
- (3S)-3-Hydroxyadipyl-CoA <=> 3-Oxoadipyl-CoA. (3S)-3-Hydroxyadipyl-CoA + NAD+ <=> 3-Oxoadipyl-CoA + NADH + H+ (R06941, EC 1.1.1.35). Catalysed by 3-hydroxyacyl-CoA dehydrogenase / enoyl-CoA hydratase / 3-hydroxybutyryl-CoA epimerase: BM528_08410; 3-hydroxyacyl-CoA dehydrogenase / enoyl-CoA hydratase / 3-hydroxybutyryl-CoA epimerase / enoyl-CoA isomerase: BM528_02755.
- 3-Oxoadipyl-CoA <=> Succinyl-CoA. Succinyl-CoA + Acetyl-CoA <=> CoA + 3-Oxoadipyl-CoA (R00829, EC 2.3.1.16). Catalysed by acetyl-CoA acyltransferase: fadA, BM528_08415, BM528_10770.
- Coproporphyrin III <=> Fe-coproporphyrin III. Fe-coproporphyrin III + 2 H+ <=> Coproporphyrin III + Fe2+ (R11329, EC 4.99.1.9). Catalysed by protoporphyrin/coproporphyrin ferrochelatase: BM528_16730.
- Oxaloacetate <=> L-Aspartate. L-Aspartate + 2-Oxoglutarate <=> Oxaloacetate + L-Glutamate (R00355, EC 2.6.1.1). Catalysed by aspartate aminotransferase: BM528_05630.
- Pyruvate <=> L-Alanine. L-Alanine + 2-Oxoglutarate <=> Pyruvate + L-Glutamate (R00258, EC 2.6.1.2). Catalysed by alanine-synthesizing transaminase: BM528_05820.
- Glycine <=> 5-Aminolevulinate. Succinyl-CoA + Glycine <=> 5-Aminolevulinate + CoA + CO2 (R00830, EC 2.3.1.37). Catalysed by 5-aminolevulinate synthase: BM528_01685.
- Anthraniloyl-CoA <=> 2-Methylquinolin-4-ol. Anthraniloyl-CoA + 2 Malonyl-CoA <=> 2-Methylquinolin-4-ol + 3 CO2 + 3 CoA (R12049, EC 2.3.1.-). Catalysed by acyl carrier protein: BM528_05910.
- Indoleglycerol phosphate <=> Indole. Indoleglycerol phosphate <=> Indole + D-Glyceraldehyde 3-phosphate (R02340, EC 4.2.1.20). Catalysed by tryptophan synthase alpha chain: BM528_07665; tryptophan synthase beta chain: BM528_07660.
- Acetate <=> Acetyl-CoA. ATP + Acetate + CoA <=> AMP + Diphosphate + Acetyl-CoA (R00235, EC 6.2.1.1). Catalysed by acetyl-CoA synthetase: BM528_15600.
- 5,10-Methylenetetrahydrofolate <=> 5-Methyltetrahydrofolate. 5-Methyltetrahydrofolate + NAD+ <=> 5,10-Methylenetetrahydrofolate + NADH + H+ (R07168, EC 1.5.1.54). Catalysed by methylenetetrahydrofolate reductase (NADH): BM528_16275.
- Pseudooxynicotine <=> 4-Oxo-1-(3-pyridyl)-1-butanone. Pseudooxynicotine + H2O + 2 Ferricytochrome c <=> 4-Oxo-1-(3-pyridyl)-1-butanone + Methylamine + 2 Ferrocytochrome c + 2 H+ (R10103, EC 1.4.2.3). Catalysed by pseudooxynicotine dehydrogenase: BM528_03545.
- IMP <=> Inosine. IMP + H2O <=> Inosine + Orthophosphate (R01126, EC 3.1.3.-). Catalysed by GMP/IMP 5'-nucleotidase: BM528_17470.
- Adenosine <=> Inosine. Adenosine + H2O <=> Inosine + Ammonia (R01560, EC 3.5.4.4). Catalysed by adenosine deaminase: BM528_01730; purine-nucleoside/S-methyl-5'-thioadenosine phosphorylase / adenosine deaminase: BM528_12140.
- Inosine <=> Hypoxanthine. Inosine + Orthophosphate <=> Hypoxanthine + alpha-D-Ribose 1-phosphate (R01863, EC 2.4.2.1). Catalysed by purine-nucleoside/S-methyl-5'-thioadenosine phosphorylase / adenosine deaminase: BM528_12140; purine/pyrimidine-nucleoside phosphorylase: BM528_09615.
- Hypoxanthine <=> Xanthine. Hypoxanthine + NAD+ + H2O <=> Xanthine + NADH + H+ (R01768, EC 1.17.1.4). Catalysed by xanthine dehydrogenase small subunit: BM528_06760.
- Thiamin monophosphate <=> Thiamine. Thiamin monophosphate + H2O <=> Thiamine + Orthophosphate (R02135, EC 3.1.3.1, 3.1.3.100). Catalysed by alkaline phosphatase: BM528_11480, BM528_11485, BM528_12870; ribosome biogenesis GTPase / thiamine phosphate phosphatase: BM528_02365.
- UDP-N-acetyl-alpha-D-glucosamine <=> UDP-2-acetamido-2,6-dideoxy-beta-L-arabino-hexos-4-ulose. UDP-N-acetyl-alpha-D-glucosamine <=> UDP-2-acetamido-2,6-dideoxy-beta-L-arabino-hexos-4-ulose + H2O (R09697, EC 4.2.1.115). Catalysed by UDP-N-acetylglucosamine 4,6-dehydratase: BM528_09795.
- 2-trans,6-trans-Farnesal <=> Farnesoic acid. 2-trans,6-trans-Farnesal + NAD+ + H2O <=> Farnesoic acid + NADH + H+ (R08146, EC 1.2.1.3). Catalysed by aldehyde dehydrogenase (NAD+): BM528_02540.
- 5-Hydroxyisourate <=> 5-Hydroxy-2-oxo-4-ureido-2,5-dihydro-1H-imidazole-5-carboxylate. 5-Hydroxyisourate + H2O <=> 5-Hydroxy-2-oxo-4-ureido-2,5-dihydro-1H-imidazole-5-carboxylate (R06601, EC 3.5.2.17). Catalysed by 5-hydroxyisourate hydrolase: BM528_06780.
- 5-Hydroxy-2-oxo-4-ureido-2,5-dihydro-1H-imidazole-5-carboxylate <=> (S)-Allantoin. 5-Hydroxy-2-oxo-4-ureido-2,5-dihydro-1H-imidazole-5-carboxylate <=> (S)-Allantoin + CO2 (R06604, EC 4.1.1.97). Catalysed by 2-oxo-4-hydroxy-4-carboxy-5-ureidoimidazoline decarboxylase: BM528_06775.
- (S)-Allantoin <=> Allantoate. (S)-Allantoin + H2O <=> Allantoate (R02425, EC 3.5.2.5). Catalysed by allantoinase: BM528_06750.
- Starch <=> Maltodextrin. Starch + n H2O <=> (n+1) Maltodextrin (R11261, EC 3.2.1.68). Catalysed by isoamylase: BM528_11095.
- L-Threonine <=> 2-Oxobutanoate. L-Threonine <=> 2-Oxobutanoate + Ammonia (R00996, EC 4.3.1.19). Catalysed by threonine dehydratase: BM528_15355, BM528_17695.
- S-Adenosyl-L-homocysteine <=> S-Ribosyl-L-homocysteine. S-Adenosyl-L-homocysteine + H2O <=> S-Ribosyl-L-homocysteine + Adenine (R00194, EC 3.2.2.9). Catalysed by adenosylhomocysteine nucleosidase: BM528_01735, BM528_14450, BM528_17060.
- L-Tryptophan <=> 7-Chloro-L-tryptophan. L-Tryptophan + FADH2 + Cl- + Oxygen + H+ <=> 7-Chloro-L-tryptophan + FAD + 2 H2O (R09570, EC 1.14.19.9). Catalysed by tryptophan 7-halogenase: BM528_01130.
- Ammonia <=> L-Glutamine. ATP + L-Glutamate + Ammonia <=> ADP + Orthophosphate + L-Glutamine (R00253, EC 6.3.1.2). Catalysed by glutamine synthetase: BM528_14620.
- Pseudaminic acid <=> CMP-pseudaminic acid. Pseudaminic acid + CTP <=> CMP-pseudaminic acid + Diphosphate (R09843, EC 2.7.7.81). Catalysed by pseudaminic acid cytidylyltransferase: BM528_09805.
- (2R)-3-Sulfolactate <=> 3-Sulfopyruvate. (2R)-3-Sulfolactate + NAD+ <=> 3-Sulfopyruvate + NADH + H+ (R07136, EC 1.1.1.37). Catalysed by malate dehydrogenase: BM528_15485.
- 3-Oxopropanoate <=> Acetyl-CoA. 3-Oxopropanoate + CoA + NAD+ <=> Acetyl-CoA + CO2 + NADH + H+ (R00705, EC 1.2.1.18, 1.2.1.27). Catalysed by malonate-semialdehyde dehydrogenase (acetylating) / methylmalonate-semialdehyde dehydrogenase: BM528_14965.
- 3-Oxopropanoate <=> Acetyl-CoA. 3-Oxopropanoate + CoA + NADP+ <=> Acetyl-CoA + CO2 + NADPH + H+ (R00706, EC 1.2.1.18). Catalysed by malonate-semialdehyde dehydrogenase (acetylating) / methylmalonate-semialdehyde dehydrogenase: BM528_14965.
- Reduced FMN <=> FMN. Reduced FMN + NAD+ <=> FMN + NADH + H+ (R05705, EC 1.5.1.41). Catalysed by NAD(P)H-flavin reductase: BM528_16055.
- Acetoacetate <=> (R)-3-Hydroxybutanoate. (R)-3-Hydroxybutanoate + NAD+ <=> Acetoacetate + NADH + H+ (R01361, EC 1.1.1.30). Catalysed by 3-hydroxybutyrate dehydrogenase: BM528_07510.
- L-Serine <=> Pyruvate. L-Serine <=> Pyruvate + Ammonia (R00220, EC 4.3.1.17, 4.3.1.19). Catalysed by L-serine dehydratase: BM528_04585; threonine dehydratase: BM528_15355, BM528_17695.
- 3-Aminopropanal <=> beta-Alanine. 3-Aminopropanal + NAD+ + H2O <=> beta-Alanine + NADH + H+ (R00904, EC 1.2.1.3). Catalysed by aldehyde dehydrogenase (NAD+): BM528_02540.
- 8-Amino-7-(carboxyamino)nonanoate <=> Dethiobiotin. 8-Amino-7-(carboxyamino)nonanoate + ATP <=> Dethiobiotin + ADP + Orthophosphate (R12934, EC 6.3.3.3). Catalysed by dethiobiotin synthetase: BM528_07880.
- 1D-myo-Inositol 3-phosphate <=> myo-Inositol. 1D-myo-Inositol 3-phosphate + H2O <=> myo-Inositol + Orthophosphate (R01187, EC 3.1.3.25). Catalysed by myo-inositol-1(or 4)-monophosphatase: BM528_12770.
- L-Arginine <=> Agmatine. L-Arginine <=> Agmatine + CO2 (R00566, EC 4.1.1.19). Catalysed by arginine decarboxylase: BM528_17140.
- N4-Acetylaminobutanal <=> 4-Acetamidobutanoate. N4-Acetylaminobutanal + NAD+ + H2O <=> 4-Acetamidobutanoate + NADH + H+ (R05050, EC 1.2.1.3). Catalysed by aldehyde dehydrogenase (NAD+): BM528_02540.
- (S)-Malate <=> Pyruvate + CO2. (S)-Malate + NADP+ <=> Pyruvate + CO2 + NADPH + H+ (R00216, EC 1.1.1.40). Catalysed by malate dehydrogenase (oxaloacetate-decarboxylating)(NADP+): BM528_16265.
- sn-Glycerol 3-phosphate <=> 1-Acyl-sn-glycerol 3-phosphate. sn-Glycerol 3-phosphate + Acyl-CoA <=> 1-Acyl-sn-glycerol 3-phosphate + CoA (R00851, EC 2.3.1.15). Catalysed by glycerol-3-phosphate O-acyltransferase: BM528_17690.
- 1-Acyl-sn-glycerol 3-phosphate <=> Phosphatidate. Phosphatidate + CoA <=> 1-Acyl-sn-glycerol 3-phosphate + Acyl-CoA (R02241, EC 2.3.1.51). Catalysed by 1-acyl-sn-glycerol-3-phosphate acyltransferase: BM528_14645; TAG lipase / steryl ester hydrolase / phospholipase A2 / LPA acyltransferase: BM528_11990.
- 1,2-Diacyl-sn-glycerol <=> Triacylglycerol. Triacylglycerol + CoA <=> 1,2-Diacyl-sn-glycerol + Acyl-CoA (R02251, EC 2.3.1.20). Catalysed by wax synthase / diacylglycerol O-acyltransferase: BM528_11975.
- 2,5-Dioxopentanoate <=> 2-Oxoglutarate. 2,5-Dioxopentanoate + NADP+ + H2O <=> 2-Oxoglutarate + NADPH + H+ (R00264, EC 1.2.1.3). Catalysed by aldehyde dehydrogenase (NAD+): BM528_02540.
- (S)-1-Pyrroline-5-carboxylate <=> L-Proline. L-Proline + NAD+ <=> (S)-1-Pyrroline-5-carboxylate + NADH + H+ (R01248, EC 1.5.1.2). Catalysed by pyrroline-5-carboxylate reductase: BM528_14125.
- 1,6-Anhydro-N-acetyl-beta-muramate <=> N-Acetylmuramic acid 6-phosphate. ATP + 1,6-Anhydro-N-acetyl-beta-muramate + H2O <=> ADP + N-Acetylmuramic acid 6-phosphate (R12755, EC 2.7.1.170). Catalysed by anhydro-N-acetylmuramic acid kinase: BM528_14490.
- Prephenate <=> 3-(4-Hydroxyphenyl)pyruvate. Prephenate + NAD+ <=> 3-(4-Hydroxyphenyl)pyruvate + CO2 + NADH + H+ (R01728, EC 1.3.1.12). Catalysed by chorismate mutase / prephenate dehydrogenase: tyrA.
- alpha-D-Glucose 6-phosphate <=> D-Glucose 1-phosphate. D-Glucose 1-phosphate <=> alpha-D-Glucose 6-phosphate (R00959, EC 5.4.2.2). Catalysed by phosphoglucomutase: BM528_06945.
- L-Ornithine <=> D-Ornithine (R00672, EC 5.1.1.10). Catalysed by amino-acid racemase: BM528_17600.
- L-Arogenate <=> L-Phenylalanine. L-Arogenate <=> L-Phenylalanine + H2O + CO2 (R00691, EC 4.2.1.51). Catalysed by chorismate mutase / prephenate dehydratase: BM528_08275.
- UDP-glucuronate <=> UDP-D-galacturonate (R01385, EC 5.1.3.6). Catalysed by UDP-glucuronate 4-epimerase: BM528_12905.
- Hexadecanoic acid <=> Palmitoyl-CoA. ATP + Hexadecanoic acid + CoA <=> AMP + Palmitoyl-CoA + Diphosphate (R01280, EC 6.2.1.3). Catalysed by long-chain-fatty-acid---CoA ligase: BM528_04390, BM528_10930, BM528_12055.
- D-Ribose 5-phosphate <=> 5-Phospho-alpha-D-ribose 1-diphosphate. ATP + D-Ribose 5-phosphate <=> AMP + 5-Phospho-alpha-D-ribose 1-diphosphate (R01049, EC 2.7.6.1). Catalysed by ribose-phosphate pyrophosphokinase: BM528_07045.
- 2-Oxoadipate <=> Glutaryl-CoA. 2-Oxoadipate + CoA + NAD+ <=> Glutaryl-CoA + CO2 + NADH + H+ (R01933, EC 1.2.1.-). Catalysed by dihydrolipoyl dehydrogenase: BM528_13820; 2-oxoglutarate dehydrogenase E2 component (dihydrolipoamide succinyltransferase): BM528_10275.
- Malonyl-[acyl-carrier protein] + Hexadecanoyl-[acp] <=> 3-Oxostearoyl-[acp]. Hexadecanoyl-[acp] + Malonyl-[acyl-carrier protein] <=> 3-Oxostearoyl-[acp] + Acyl-carrier protein + CO2 (R07762, EC 2.3.1.179, 2.3.1.41). Catalysed by 3-oxoacyl-[acyl-carrier-protein] synthase I: BM528_11640; 3-oxoacyl-[acyl-carrier-protein] synthase II: BM528_05905.
- 3-Oxostearoyl-[acp] <=> (3R)-3-Hydroxyoctadecanoyl-[acyl-carrier protein]. 3-Oxostearoyl-[acp] + NADPH + H+ <=> (3R)-3-Hydroxyoctadecanoyl-[acyl-carrier protein] + NADP+ (R07763, EC 1.1.1.100). Catalysed by 3-oxoacyl-[acyl-carrier protein] reductase: fabG.
- (3R)-3-Hydroxyoctadecanoyl-[acyl-carrier protein] <=> (2E)-Octadecenoyl-[acp]. (3R)-3-Hydroxyoctadecanoyl-[acyl-carrier protein] <=> (2E)-Octadecenoyl-[acp] + H2O (R07764, EC 2.3.1.-, 4.2.1.-). Catalysed by 3-hydroxyacyl-[acyl-carrier-protein] dehydratase: BM528_04500.
- Retinol <=> Retinal. Retinol + NAD+ <=> Retinal + NADH + H+ (R02124, EC 1.1.1.1). Catalysed by S-(hydroxymethyl)glutathione dehydrogenase / alcohol dehydrogenase: BM528_14200.
- CoA <=> Acyl-carrier protein. CoA + Apo-[acyl-carrier protein] <=> Adenosine 3',5'-bisphosphate + Acyl-carrier protein (R01625, EC 2.7.8.7). Catalysed by holo-[acyl-carrier protein] synthase: BM528_03470.
- Acyl-carrier protein <=> Pantetheine 4'-phosphate. Acyl-carrier protein + H2O <=> Pantetheine 4'-phosphate + Apo-[acyl-carrier protein] (R01623, EC 3.1.4.14). Catalysed by acyl carrier protein phosphodiesterase: BM528_11570.
- Pantetheine 4'-phosphate <=> Dephospho-CoA. Dephospho-CoA + H2O <=> Pantetheine 4'-phosphate + AMP (R03036, EC 3.6.1.9). Catalysed by nucleoside triphosphate diphosphatase: BM528_03485.
- Acetoacetyl-CoA <=> Acetoacetate. Succinyl-CoA + Acetoacetate <=> Succinate + Acetoacetyl-CoA (R00410, EC 2.8.3.5). Catalysed by 3-oxoacid CoA-transferase subunit A: BM528_04560; 3-oxoacid CoA-transferase subunit B: BM528_04555.
- (S)-3-Hydroxybutanoyl-CoA <=> (R)-3-Hydroxybutanoyl-CoA (R03276, EC 5.1.2.3). Catalysed by 3-hydroxyacyl-CoA dehydrogenase / enoyl-CoA hydratase / 3-hydroxybutyryl-CoA epimerase: BM528_08410; 3-hydroxyacyl-CoA dehydrogenase / enoyl-CoA hydratase / 3-hydroxybutyryl-CoA epimerase / enoyl-CoA isomerase: BM528_02755.
- Crotonoyl-CoA <=> Butanoyl-CoA. Butanoyl-CoA + NAD+ <=> Crotonoyl-CoA + NADH + H+ (R01171, EC 1.3.1.44). Catalysed by enoyl-[acyl-carrier protein] reductase / trans-2-enoyl-CoA reductase (NAD+): BM528_15465.
- Propanoyl-CoA <=> Propanoyl phosphate. Propanoyl-CoA + Orthophosphate <=> Propanoyl phosphate + CoA (R00921, EC 2.3.1.8). Catalysed by phosphate acetyltransferase: BM528_07375.
- Propanoyl-CoA <=> 2-Methylacetoacetyl-CoA. Propanoyl-CoA + Acetyl-CoA <=> CoA + 2-Methylacetoacetyl-CoA (R00927, EC 2.3.1.16). Catalysed by acetyl-CoA acyltransferase: fadA, BM528_08415, BM528_10770.
- Propanoyl-CoA <=> Enzyme N6-(S-propyldihydrolipoyl)lysine. Propanoyl-CoA + Enzyme N6-(dihydrolipoyl)lysine <=> CoA + Enzyme N6-(S-propyldihydrolipoyl)lysine (R10998, EC 2.3.1.168). Catalysed by 2-oxoisovalerate dehydrogenase E2 component (dihydrolipoyl transacylase): BM528_04630.
- 2,5-Dichloro-4-oxohex-2-enedioate <=> 2,5-Dichloro-carboxymethylenebut-2-en-4-olide. 2,5-Dichloro-carboxymethylenebut-2-en-4-olide + H2O <=> 2,5-Dichloro-4-oxohex-2-enedioate (R06835, EC 3.1.1.45). Catalysed by carboxymethylenebutenolidase: BM528_13310.
- L-Glutamate <=> L-Glutamine. L-Glutamine + H2O <=> L-Glutamate + Ammonia (R00256, EC 3.5.1.2, 6.3.5.5). Catalysed by glutaminase: BM528_12865; carbamoyl-phosphate synthase large subunit: BM528_07400; carbamoyl-phosphate synthase small subunit: BM528_07405.
- 2-Oxoglutarate <=> L-Glutamate. 2 L-Glutamate + NADP+ <=> L-Glutamine + 2-Oxoglutarate + NADPH + H+ (R00114, EC 1.4.1.13). Catalysed by glutamate synthase (NADPH) large chain: BM528_14425; glutamate synthase (NADPH) small chain: BM528_14430.
- L-Glutamate <=> (S)-1-Pyrroline-5-carboxylate. (S)-1-Pyrroline-5-carboxylate + NAD+ + 2 H2O <=> L-Glutamate + NADH + H+ (R00707, EC 1.2.1.88). Catalysed by RHH-type transcriptional regulator, proline utilization regulon repressor / proline dehydrogenase / delta 1-pyrroline-5-carboxylate dehydrogenase: putA.
- 2-Oxoglutarate <=> L-Glutamate. L-Glutamate + NAD+ + H2O <=> 2-Oxoglutarate + Ammonia + NADH + H+ (R00243, EC 1.4.1.2). Catalysed by glutamate dehydrogenase: BM528_04725.
- (4R)-4-Hydroxy-2-oxoglutarate <=> L-erythro-4-Hydroxyglutamate. L-erythro-4-Hydroxyglutamate + 2-Oxoglutarate <=> (4R)-4-Hydroxy-2-oxoglutarate + L-Glutamate (R05052, EC 2.6.1.1). Catalysed by aspartate aminotransferase: BM528_05630.
- L-erythro-4-Hydroxyglutamate <=> L-1-Pyrroline-3-hydroxy-5-carboxylate. L-1-Pyrroline-3-hydroxy-5-carboxylate + NAD+ + 2 H2O <=> L-erythro-4-Hydroxyglutamate + NADH + H+ (R04444, EC 1.2.1.88). Catalysed by RHH-type transcriptional regulator, proline utilization regulon repressor / proline dehydrogenase / delta 1-pyrroline-5-carboxylate dehydrogenase: putA.
- L-erythro-4-Hydroxyglutamate <=> L-1-Pyrroline-3-hydroxy-5-carboxylate. L-1-Pyrroline-3-hydroxy-5-carboxylate + NADP+ + 2 H2O <=> L-erythro-4-Hydroxyglutamate + NADPH + H+ (R04445, EC 1.2.1.88). Catalysed by RHH-type transcriptional regulator, proline utilization regulon repressor / proline dehydrogenase / delta 1-pyrroline-5-carboxylate dehydrogenase: putA.
- L-erythro-4-Hydroxyglutamate <=> L-4-Hydroxyglutamate semialdehyde. L-erythro-4-Hydroxyglutamate + NADH + H+ <=> L-4-Hydroxyglutamate semialdehyde + NAD+ + H2O (R05051, EC 1.2.1.88). Catalysed by RHH-type transcriptional regulator, proline utilization regulon repressor / proline dehydrogenase / delta 1-pyrroline-5-carboxylate dehydrogenase: putA.
- (4R)-4-Hydroxy-2-oxoglutarate <=> L-erythro-4-Hydroxyglutamate. D-Aspartate + (4R)-4-Hydroxy-2-oxoglutarate <=> Oxaloacetate + L-erythro-4-Hydroxyglutamate (R05053, EC 2.6.1.21). Catalysed by D-alanine transaminase: BM528_05765.
- L-Serine + Glyoxylate <=> Glycine + Hydroxypyruvate. L-Serine + Pyruvate <=> Hydroxypyruvate + L-Alanine (R00585, EC 2.6.1.51). Catalysed by alanine-glyoxylate transaminase / serine-glyoxylate transaminase / serine-pyruvate transaminase: BM528_04655.
- Glycine <=> L-2-Amino-3-oxobutanoic acid. Acetyl-CoA + Glycine <=> CoA + L-2-Amino-3-oxobutanoic acid (R00371, EC 2.3.1.29). Catalysed by glycine C-acetyltransferase: BM528_00340.
- L-Threonine <=> L-2-Amino-3-oxobutanoic acid. L-Threonine + NAD+ <=> L-2-Amino-3-oxobutanoic acid + NADH + H+ (R01465, EC 1.1.1.103). Catalysed by threonine 3-dehydrogenase: BM528_00345.
- L-Aspartate <=> N-Acetyl-L-aspartate. N-Acetyl-L-aspartate + H2O <=> Acetate + L-Aspartate (R00488, EC 3.5.1.15). Catalysed by aspartoacylase: BM528_13900.
- Acetate <=> Acetyl adenylate. ATP + Acetate <=> Diphosphate + Acetyl adenylate (R00316, EC 6.2.1.1). Catalysed by acetyl-CoA synthetase: BM528_15600.
- Acetyl adenylate <=> Acetyl-CoA. Acetyl adenylate + CoA <=> AMP + Acetyl-CoA (R00236, EC 6.2.1.1). Catalysed by acetyl-CoA synthetase: BM528_15600.
- Acetaldehyde <=> Acetate. Acetaldehyde + NAD+ + H2O <=> Acetate + NADH + H+ (R00710, EC 1.2.1.3). Catalysed by aldehyde dehydrogenase (NAD+): BM528_02540.
- Acetaldehyde <=> Acetate. Acetaldehyde + NADP+ + H2O <=> Acetate + NADPH + H+ (R00711, EC 1.2.1.-). Catalysed by aldehyde dehydrogenase: BM528_05980.
- Pyruvate <=> Acetyl-CoA. Pyruvate + CoA + NAD+ <=> Acetyl-CoA + CO2 + NADH + H+ (R00209, EC 1.2.1.104). Catalysed by pyruvate dehydrogenase E1 component: BM528_13830; dihydrolipoyl dehydrogenase: BM528_13820; pyruvate dehydrogenase E2 component (dihydrolipoyllysine-residue acetyltransferase): BM528_13825.
- Pyruvate <=> (R)-Lactate. (R)-Lactate + NAD+ <=> Pyruvate + NADH + H+ (R00704, EC 1.1.1.28). Catalysed by D-lactate dehydrogenase (quinone): BM528_12130, BM528_14975; D-lactate dehydrogenase: BM528_10175.
- Pyruvate <=> L-Cysteine. L-Cysteine + H2O <=> Hydrogen sulfide + Pyruvate + Ammonia (R00782, EC 4.4.1.13). Catalysed by cysteine-S-conjugate beta-lyase: BM528_05250, BM528_14605.
- L-Cystine <=> Thiocysteine. L-Cystine + H2O <=> Pyruvate + Ammonia + Thiocysteine (R02408, EC 4.4.1.13). Catalysed by cysteine-S-conjugate beta-lyase: BM528_05250, BM528_14605.
- L-Cysteate <=> 3-Sulfopyruvate. L-Cysteate + 2-Oxoglutarate <=> 3-Sulfopyruvate + L-Glutamate (R02433, EC 2.6.1.1). Catalysed by aspartate aminotransferase: BM528_05630.
- Pyruvate <=> D-Alanine. D-Alanine + 2-Oxoglutarate <=> Pyruvate + D-Glutamate (R01148, EC 2.6.1.21). Catalysed by D-alanine transaminase: BM528_05765.
- D-Alanine <=> D-Alanyl-D-alanine. ATP + 2 D-Alanine <=> ADP + Orthophosphate + D-Alanyl-D-alanine (R01150, EC 6.3.2.4). Catalysed by D-alanine-D-alanine ligase: BM528_13940.
- Pyruvate <=> D-Alanine. D-Amino acid + Pyruvate <=> 2-Oxo acid + D-Alanine (R01344, EC 2.6.1.21). Catalysed by D-alanine transaminase: BM528_05765.
- Pyruvate <=> Mercaptopyruvate. Mercaptopyruvate + Thioredoxin <=> Hydrogen sulfide + Pyruvate + Thioredoxin disulfide (R03105, EC 2.8.1.2). Catalysed by thiosulfate/3-mercaptopyruvate sulfurtransferase: BM528_05195.
- L-Cysteine <=> D-Cysteine (R00903, EC 5.1.1.10). Catalysed by amino-acid racemase: BM528_17600.
- 3-Sulfinylpyruvate <=> 3-Sulfino-L-alanine. 3-Sulfino-L-alanine + 2-Oxoglutarate <=> 3-Sulfinylpyruvate + L-Glutamate (R02619, EC 2.6.1.1). Catalysed by aspartate aminotransferase: BM528_05630.
- L-Cysteine + [Enzyme]-cysteine <=> [Enzyme]-S-sulfanylcysteine. [Enzyme]-cysteine + L-Cysteine <=> [Enzyme]-S-sulfanylcysteine + L-Alanine (R07460, EC 2.8.1.7). Catalysed by cysteine desulfurase: BM528_12725.
- 3-Sulfino-L-alanine <=> Hypotaurine. 3-Sulfino-L-alanine <=> Hypotaurine + CO2 (R02466, EC 4.1.1.15). Catalysed by glutamate decarboxylase: BM528_16400.
- Taurine <=> L-Cysteate. L-Cysteate <=> Taurine + CO2 (R01682, EC 4.1.1.15). Catalysed by glutamate decarboxylase: BM528_16400.
- Pyruvate <=> (R)-Lactate. (R)-Lactate + Quinone <=> Pyruvate + Hydroquinone (R11591, EC 1.1.5.12). Catalysed by D-lactate dehydrogenase (quinone): BM528_12130, BM528_14975.
- Mercaptopyruvate <=> L-Cysteine. L-Cysteine + 2-Oxoglutarate <=> Mercaptopyruvate + Glutamate (R00896, EC 2.6.1.1). Catalysed by aspartate aminotransferase: BM528_05630.
- Phosphoenolpyruvate <=> Pyruvate. Nucleoside triphosphate + Pyruvate <=> NDP + Phosphoenolpyruvate (R02320, EC 2.7.1.40). Catalysed by pyruvate kinase: BM528_11150.
- Oxaloacetate <=> L-Aspartate. L-Aspartate + H2O + Oxygen <=> Oxaloacetate + Ammonia + Hydrogen peroxide (R00357, EC 1.4.3.16). Catalysed by L-aspartate oxidase: BM528_12350.
- Oxaloacetate <=> Pyruvate. Oxaloacetate + 2 Sodium cation <=> Pyruvate + CO2 + 2 Sodium cation (R12212, EC 7.2.4.2). Catalysed by oxaloacetate decarboxylase (Na+ extruding) subunit alpha: BM528_09540; oxaloacetate decarboxylase (Na+ extruding) subunit gamma: BM528_09545; carboxybiotin decarboxylase: BM528_09535.
- Glyoxylate <=> Glycolate. Glycolate + NAD+ <=> Glyoxylate + NADH + H+ (R00717, EC 1.1.1.29). Catalysed by glycerate dehydrogenase: BM528_17765.
- 2-Oxoglutarate <=> Succinyl-CoA. 2-Oxoglutarate + CoA + NAD+ <=> Succinyl-CoA + CO2 + NADH + H+ (R08549, EC 1.2.1.105). Catalysed by 2-oxoglutarate dehydrogenase E1 component: BM528_10280; dihydrolipoyl dehydrogenase: BM528_13820; 2-oxoglutarate dehydrogenase E2 component (dihydrolipoamide succinyltransferase): BM528_10275.
- D-Glutamate <=> D-Glutamine. D-Glutamine + H2O <=> D-Glutamate + Ammonia (R01579, EC 3.5.1.2). Catalysed by glutaminase: BM528_12865.
- L-Glutamine <=> D-Glutamine (R00579, EC 5.1.1.10). Catalysed by amino-acid racemase: BM528_17600.
- 2-Methylpropanoyl-CoA <=> 2-Methylprop-2-enoyl-CoA. 2-Methylpropanoyl-CoA + Acceptor <=> 2-Methylprop-2-enoyl-CoA + Reduced acceptor (R02661, EC 1.3.8.7). Catalysed by acyl-CoA dehydrogenase: BM528_00655, BM528_03525, BM528_10800.
- 2-Methylprop-2-enoyl-CoA <=> (S)-3-Hydroxyisobutyryl-CoA. 2-Methylprop-2-enoyl-CoA + H2O <=> (S)-3-Hydroxyisobutyryl-CoA (R04224, EC 4.2.1.17). Catalysed by 3-hydroxyacyl-CoA dehydrogenase / enoyl-CoA hydratase / 3-hydroxybutyryl-CoA epimerase: BM528_08410; 3-hydroxyacyl-CoA dehydrogenase / enoyl-CoA hydratase / 3-hydroxybutyryl-CoA epimerase / enoyl-CoA isomerase: BM528_02755.
- (S)-3-Hydroxyisobutyrate <=> (S)-Methylmalonate semialdehyde. (S)-3-Hydroxyisobutyrate + NAD+ <=> (S)-Methylmalonate semialdehyde + NADH + H+ (R05066, EC 1.1.1.31). Catalysed by 3-hydroxyisobutyrate dehydrogenase: BM528_14970.
- (S)-Methylmalonate semialdehyde <=> Propanoyl-CoA. (S)-Methylmalonate semialdehyde + CoA + NAD+ <=> Propanoyl-CoA + CO2 + NADH + H+ (R00935, EC 1.2.1.27). Catalysed by malonate-semialdehyde dehydrogenase (acetylating) / methylmalonate-semialdehyde dehydrogenase: BM528_14965.
- (S)-Methylmalonate semialdehyde <=> Methylmalonate. (S)-Methylmalonate semialdehyde + NAD+ + H2O <=> Methylmalonate + NADH + H+ (R03869, EC 1.2.1.3). Catalysed by aldehyde dehydrogenase (NAD+): BM528_02540.
- 2-Methylpropanoyl-CoA <=> [Dihydrolipoyllysine-residue (2-methylpropanoyl)transferase] S-(2-methylpropanoyl)dihydrolipoyllysine. 2-Methylpropanoyl-CoA + Enzyme N6-(dihydrolipoyl)lysine <=> CoA + [Dihydrolipoyllysine-residue (2-methylpropanoyl)transferase] S-(2-methylpropanoyl)dihydrolipoyllysine (R02662, EC 2.3.1.168). Catalysed by 2-oxoisovalerate dehydrogenase E2 component (dihydrolipoyl transacylase): BM528_04630.
- (9Z,12Z,15Z)-Octadecatrienoic acid <=> Phosphatidylcholine. Phosphatidylcholine + H2O <=> 1-Acyl-sn-glycero-3-phosphocholine + (9Z,12Z,15Z)-Octadecatrienoic acid (R07859, EC 3.1.1.4). Catalysed by phospholipase A1/A2: BM528_12590; TAG lipase / steryl ester hydrolase / phospholipase A2 / LPA acyltransferase: BM528_11990.
- Phosphatidylcholine <=> Phosphatidate. Phosphatidylcholine + H2O <=> Phosphatidate + Choline (R01310, EC 3.1.4.4). Catalysed by phospholipase D1/2: BM528_15025.
- (9Z,12Z,15Z)-Octadecatrienoic acid <=> Phosphatidylcholine. Phosphatidylcholine + H2O <=> 2-Acyl-sn-glycero-3-phosphocholine + (9Z,12Z,15Z)-Octadecatrienoic acid (R07860, EC 3.1.1.32). Catalysed by phospholipase A1/A2: BM528_12590.
- Phenylpyruvate <=> 2-Hydroxyphenylacetate. Phenylpyruvate + Oxygen <=> 2-Hydroxyphenylacetate + CO2 (R01372, EC 1.13.11.27). Catalysed by 4-hydroxyphenylpyruvate dioxygenase: BM528_06865.
- D-Phenylalanine <=> Phenylpyruvate. D-Phenylalanine + 2-Oxoglutarate <=> Phenylpyruvate + D-Glutamate (R01582, EC 2.6.1.21). Catalysed by D-alanine transaminase: BM528_05765.
- 2-Phenylacetamide <=> Phenylacetic acid. 2-Phenylacetamide + H2O <=> Phenylacetic acid + Ammonia (R02540, EC 3.5.1.4). Catalysed by amidase: BM528_06675, BM528_17255.
- L-Phenylalanine <=> 2-Phenylacetamide. L-Phenylalanine + Oxygen <=> 2-Phenylacetamide + CO2 (R00698, EC 1.11.1.21). Catalysed by catalase-peroxidase: BM528_01670, BM528_01675, BM528_12495, BM528_15015.
- L-Phenylalanine <=> L-Tyrosine. Tetrahydrobiopterin + L-Phenylalanine + Oxygen <=> Dihydrobiopterin + L-Tyrosine + H2O (R01795, EC 1.14.16.1). Catalysed by phenylalanine-4-hydroxylase: BM528_09485.
- Mandelonitrile <=> Prunasin. Prunasin + H2O <=> Mandelonitrile + D-Glucose (R02558, EC 3.2.1.21). Catalysed by beta-glucosidase: BM528_16935; beta-glucosidase: BM528_16945.
- Prunasin <=> Amygdalin. Prunasin + D-Glucose <=> Amygdalin + H2O (R02985, EC 3.2.1.21). Catalysed by beta-glucosidase: BM528_16935; beta-glucosidase: BM528_16945.
- Quercetin <=> Isoquercitrin. Isoquercitrin + H2O <=> Quercetin + beta-D-Glucose (R13065, EC 3.2.1.21). Catalysed by beta-glucosidase: BM528_16935; beta-glucosidase: BM528_16945.
- 4-Coumaryl alcohol <=> p-Hydroxyphenyl lignin (R04007, EC 1.11.1.21). Catalysed by catalase-peroxidase: BM528_01670, BM528_01675, BM528_12495, BM528_15015.
- Coniferyl alcohol <=> Guaiacyl lignin (R02596, EC 1.11.1.21). Catalysed by catalase-peroxidase: BM528_01670, BM528_01675, BM528_12495, BM528_15015.
- Sinapyl alcohol <=> Syringyl lignin (R03919, EC 1.11.1.21). Catalysed by catalase-peroxidase: BM528_01670, BM528_01675, BM528_12495, BM528_15015.
- Itaconate <=> Itaconyl-CoA. ATP + Itaconate + CoA <=> ADP + Orthophosphate + Itaconyl-CoA (R02404, EC 6.2.1.5). Catalysed by succinyl-CoA synthetase alpha subunit: BM528_10265; succinyl-CoA synthetase beta subunit: BM528_10270.
- Glycerone phosphate <=> Methylglyoxal. Glycerone phosphate <=> Methylglyoxal + Orthophosphate (R01016, EC 4.2.3.3). Catalysed by methylglyoxal synthase: BM528_02285.
- GTP <=> GMP. GTP + H2O <=> GMP + Diphosphate (R00426, EC 3.6.1.9). Catalysed by nucleoside triphosphate diphosphatase: BM528_03485.
- GTP <=> Guanosine 3'-diphosphate 5'-triphosphate. ATP + GTP <=> AMP + Guanosine 3'-diphosphate 5'-triphosphate (R00429, EC 2.7.6.5). Catalysed by GTP pyrophosphokinase: relA (BM528_03480); GTP diphosphokinase / guanosine-3',5'-bis(diphosphate) 3'-diphosphatase: BM528_00725.
- Guanosine 3'-diphosphate 5'-triphosphate <=> Guanosine 3',5'-bis(diphosphate). Guanosine 3'-diphosphate 5'-triphosphate + H2O <=> Guanosine 3',5'-bis(diphosphate) + Orthophosphate (R03409, EC 3.6.1.11, 3.6.1.40). Catalysed by exopolyphosphatase / guanosine-5'-triphosphate,3'-diphosphate pyrophosphatase: BM528_02445, BM528_03935.
- Guanosine 3',5'-bis(diphosphate) <=> GDP. Guanosine 3',5'-bis(diphosphate) + H2O <=> GDP + Diphosphate (R00336, EC 3.1.7.2). Catalysed by GTP diphosphokinase / guanosine-3',5'-bis(diphosphate) 3'-diphosphatase: BM528_00725.
- GDP <=> GTP. GTP + Pyruvate <=> GDP + Phosphoenolpyruvate (R00430, EC 2.7.1.40). Catalysed by pyruvate kinase: BM528_11150.
- GTP <=> 3',5'-Cyclic GMP. GTP <=> 3',5'-Cyclic GMP + Diphosphate (R00434, EC 4.6.1.1). Catalysed by adenylate cyclase, class 1: BM528_13295.
- Xanthosine <=> Xanthine. Xanthosine + Orthophosphate <=> Xanthine + alpha-D-Ribose 1-phosphate (R02297, EC 2.4.2.1). Catalysed by purine/pyrimidine-nucleoside phosphorylase: BM528_09615.
- dGTP <=> dGMP. dGTP + H2O <=> dGMP + Diphosphate (R01855, EC 3.6.1.-). Catalysed by XTP/dITP diphosphohydrolase: BM528_04090.
- dGTP <=> Deoxyguanosine. dGTP + H2O <=> Deoxyguanosine + Triphosphate (R01856, EC 3.1.5.1). Catalysed by dGTPase: BM528_05830.
- Deoxyguanosine <=> dGMP. dGMP + H2O <=> Deoxyguanosine + Orthophosphate (R01968, EC 3.1.3.89). Catalysed by 5'-deoxynucleotidase: BM528_05825, BM528_11030.
- Dihydrofolate <=> Folate. Dihydrofolate + NAD+ <=> Folate + NADH + H+ (R02235, EC 1.5.1.3). Catalysed by dihydrofolate reductase: BM528_02795.
